A3R06 (sirno/niche_expansion_data): Aromatic Compound degradation
Organism: an organism or community that the file does not name
7 reactions and 5 genes.
The model file names no subsystems; reactions are grouped by the subsystem or pathway that their identifiers have in BiGG, VMH, KEGG or MetaCyc, so a group may be only a fragment of its pathway.

1. Benzoylsuccinyl-CoA thiolase (BSCT)
   CoA + 4 H+ + O-Succinylbenzoyl-CoA <=> Succinyl-CoA + Benzoyl-CoA  (cytosol)

2. Benzaldehyde dehydrogenase (BZDH), EC 1.2.1.29
   H2O + NAD+ + Benzaldehyde => 2 H+ + NADH + Benzoate  (cytosol)
   Genes: SEED_fig_6666666_289160_peg_3916

3. Benzoate CoA ligase (BCOALIG), EC 6.2.1.25
   ATP + CoA + 4 H+ + Benzoate => AMP + Diphosphate + Benzoyl-CoA  (cytosol)
   Genes: SEED_fig_6666666_289160_peg_2851

4. P-cresol methylhydroxylase (membrane bound, enzyme) (PCMEH2pp)
   H2O + P-Cresol + 2 Periplasmic cytochromes c type oxidized => 2 H+ + 4-Hydroxy-benzyl alcohol + 2 Periplasmic cytochromes c type - reduced  (periplasm)

5. VNDH 2 (VNDH_2), EC 1.2.1.64
   H2O + NAD+ + 4-Hydroxybenzaldehyde => 4-Hydroxybenzoate + 2 H+ + NADH  (cytosol)
   Genes: SEED_fig_6666666_289160_peg_3916

6. 4-hydroxybenzoate--coenzyme A ligase (BCOALIG2), EC 6.2.1.27
   4-Hydroxybenzoate + ATP + CoA => AMP + Diphosphate + 4 hydroxybenoyl CoA  (cytosol)
   Genes: SEED_fig_6666666_289160_peg_2851

7. 4-hydroxybenzoylCoA reducatse (4HBZR)
   6 H+ + 4 hydroxybenoyl CoA + Ferredoxin (reduced form 4:2) => H2O + Benzoyl-CoA + Ferredoxin (oxidized form 4:2)  (cytosol)
   Genes: SEED_fig_6666666_289160_peg_1368 and SEED_fig_6666666_289160_peg_2323 and SEED_fig_6666666_289160_peg_2324

Genes: SEED_fig_6666666_289160_peg_1368, SEED_fig_6666666_289160_peg_2323, SEED_fig_6666666_289160_peg_2324, SEED_fig_6666666_289160_peg_2851, SEED_fig_6666666_289160_peg_3916